tetrahydromonapterin biosynthesis in Akkermansia muciniphila
Subsystem of YL44 (AGStecher/OMM12-Resource), a genome-scale metabolic model of Akkermansia muciniphila. It holds 5 reactions and 1 gene.

- H2O + GTP => 2 H+ + Formate + 7,8-Dihydroneopterin 3'-triphosphate in the cytosol. GTP 7,8-8,9-dihydrolase (EC 3.5.4.16), encoded by QQR32257_1.
- H2O + Formamidopyrimidine nucleoside triphosphate <=> H+ + Formate + 2,5-Diaminopyrimidine nucleoside triphosphate in the cytosol. formamidopyrimidine nucleoside triphosphate amidohydrolase (EC 3.5.4.16), encoded by QQR32257_1.
- 2,5-Diaminopyrimidine nucleoside triphosphate <=> 2,5-Diamino-6-(5'-triphosphoryl-3',4'-trihydroxy-2'-oxopentyl)- amino-4-oxopyrimidine in the cytosol. 2,5-Diaminopyrimidine nucleoside triphosphate mutase (EC 3.5.4.16), encoded by QQR32257_1.
- 2,5-Diamino-6-(5'-triphosphoryl-3',4'-trihydroxy-2'-oxopentyl)- amino-4-oxopyrimidine => H2O + 7,8-Dihydroneopterin 3'-triphosphate in the cytosol. 2-Amino-4-hydroxy-6-(erythro-1,2,3-trihydroxypropyl) dihydropteridine triphosphate hydrolase (EC 3.5.4.16), encoded by QQR32257_1.
- H2O + GTP => H+ + Formamidopyrimidine nucleoside triphosphate in the cytosol. GTP 8,9-hydrolase (EC 3.5.4.16), encoded by QQR32257_1.